# Nitrogen metabolism - Dyella sp. M7H15-1
KEGG pathway dye00910
Organism: Dyella sp. M7H15-1 (Prokaryotes > Bacteria > other Gammaproteobacteria > Dyella)
Projected from a reference pathway through KEGG orthologs, so not all of it need apply to this organism.
Class: Metabolism > Energy metabolism

## Reactions
Ammonia => L-Glutamine. ATP + L-Glutamate + Ammonia <=> ADP + Orthophosphate + L-Glutamine (R00253, EC 6.3.1.2). Catalysed by glutamine synthetase: glnA (EO087_12045).
L-Glutamate <=> Ammonia. L-Glutamate + NAD+ + H2O <=> 2-Oxoglutarate + Ammonia + NADH + H+ (R00243, EC 1.4.1.2). Catalysed by glutamate dehydrogenase: EO087_07130.
CO2 => HCO3-. HCO3- + H+ <=> CO2 + H2O (R10092, EC 4.2.1.1). Catalysed by carbonic anhydrase: EO087_02150, EO087_08400.
2-Nitropropane => Nitrite. Ethylnitronate + Oxygen + Reduced FMN <=> Acetaldehyde + Nitrite + FMN + H2O (R00025, EC 1.13.12.16). Catalysed by nitronate monooxygenase: EO087_07210.
